Cardiolipin Biosynthesis CL(12:0/18:2(9Z,11Z)/i-19:0/a-25:0) (SMP0191326)

Organism: Homo sapiens
Category: Metabolite Pathway / Metabolic

Summary
Cardiolipin (CL) is an important component of the inner mitochondrial membrane where it constitutes about 20% of the total lipid composition. It is essential for the optimal function of numerous enzymes that are involved in mitochondrial energy metabolism (Wikipedia). Cardiolipin biosynthesis occurs mainly in the mitochondria, but there also exists an alternative synthesis route for CDP-diacylglycerol that takes place in the endoplasmic reticulum. This second route may supplement this pathway. All membrane-localized enzymes are coloured dark green in the image. First, dihydroxyacetone phosphate (or glycerone phosphate) from glycolysis is used by the cytosolic enzyme glycerol-3-phosphate dehydrogenase [NAD(+)] to synthesize sn-glycerol 3-phosphate. Second, the mitochondrial outer membrane enzyme glycerol-3-phosphate acyltransferase esterifies an acyl-group to the sn-1 position of sn-glycerol 3-phosphate to form 1-acyl-sn-glycerol 3-phosphate (lysophosphatidic acid or LPA). Third, the enzyme 1-acyl-sn-glycerol-3-phosphate acyltransferase converts LPA into phosphatidic acid (PA or 1,2-diacyl-sn-glycerol 3-phosphate) by esterifying an acyl-group to the sn-2 position of the glycerol backbone. PA is then transferred to the inner mitochondrial membrane to continue cardiolipin synthesis. Fourth, magnesium-dependent phosphatidate cytidylyltransferase catalyzes the conversion of PA into CDP-diacylglycerol. Fifth, CDP-diacylglycerol--glycerol-3-phosphate 3-phosphatidyltransferase synthesizes phosphatidylglycerophosphate (PGP). Sixth, phosphatidylglycerophosphatase and protein-tyrosine phosphatase dephosphorylates PGP to form phosphatidylglycerol (PG). Last, cardiolipin synthase catalyzes the synthesis of cardiolipin by transferring a phosphatidyl group from a second CDP-diacylglycerol to PG. It requires a divalent metal cation cofactor.

Proteins
Glycerol-3-phosphate dehydrogenase [NAD(+)], cytoplasmic (GPD1, P21695); 1-Acyl-sn-glycerol-3-phosphate acyltransferase epsilon (AGPAT5, Q9NUQ2); Phosphatidate cytidylyltransferase 2 (CDS2, O95674); CDP-diacylglycerol--glycerol-3-phosphate 3-phosphatidyltransferase, mitochondrial (PGS1, Q32NB8); Phosphatidylglycerophosphatase and protein-tyrosine phosphatase 1 (PTPMT1, Q8WUK0); Cardiolipin synthase (CRLS1, Q9UJA2); Glycerol-3-phosphate acyltransferase

Genes in the diagram
GPAM

Metabolites
(9Z,11Z)-Octadecadienoyl-CoA; CDP-DG(i-19:0/a-25:0); Coenzyme A; Cytidine monophosphate; Cytidine triphosphate; Dihydroxyacetone phosphate; Glycerol 3-phosphate; Hydrogen Ion; Lauroyl-CoA; LysoPA(12:0/0:0); NAD; NADH; PG(16:0/16:0); Phosphate; Pyrophosphate; Water

Reactions among these elements
1. Dihydroxyacetone phosphate + NADH => Glycerol 3-phosphate + NAD; catalysed by Glycerol-3-phosphate dehydrogenase [NAD(+)], cytoplasmic (GPD1)
2. Lauroyl-CoA + Glycerol 3-phosphate => Coenzyme A + LysoPA(12:0/0:0); catalysed by Glycerol-3-phosphate acyltransferase (GPAM), glycerol-3-phosphate acyltransferase

References
PMID 16678169, PMID 21173190, PMID 22409430, PMID 16460752, PMID 24549054, PMID 7772607, PMID 14702039, PMID 17974005